AGORA2 Helicobacter pylori CPY1662: Glycerophospholipid metabolism (part 1 of 2)
Organism: Helicobacter pylori CPY1662
142 reactions and 28 genes.
Reactions are grouped by the subsystem they have in other AGORA2 strains.

1. S-adenosylhomocysteine nucleosidase, EC 3.2.2.9
   S-Adenosyl-L-homocysteine + Water -> Adenine + S-Ribosyl-L-homocysteine  (cytoplasm)

2. 14-methyl-hexa-decanoyl-ACP[acyl-carrier-protein] transferase, EC 2.3.1.180
   14-methyl-hexa-decanoyl-ACP + Coenzyme A <-> acyl carrier protein + fa12coa,Anteiso-C17:0 CoA Anteisoheptadecanoyl-CoA  (cytoplasm)
   Genes: WP_001919063.1 or HPCPY1662_RS02960
   MetaNetX MNXR53361

3. 2-methylbutanoyl-CoA[acyl-carrier-protein] transferase, EC 2.3.1.180
   2-methylbutanoyl-CoA(4-) + acyl carrier protein <-> 2-methylbutanoyl-ACP,2-methylbutyryl-ACP + Coenzyme A  (cytoplasm)
   Genes: WP_001919063.1 or HPCPY1662_RS02960
   MetaNetX MNXR53357

4. 12-methyl-tetra-decanoyl-ACP[acyl-carrier-protein] transferase, EC 2.3.1.180
   12-methyl-tetra-decanoyl-ACP + Coenzyme A <-> acyl carrier protein + fa4coa,Anteiso-C15:0 CoA Anteisopentadecanoyl-CoA  (cytoplasm)
   Genes: HPCPY1662_RS02960 or WP_001919063.1
   MetaNetX MNXR53360

5. 2-methylpropionyl-CoA[acyl-carrier-protein] transferase, EC 2.3.1.180
   acyl carrier protein + isobutyryl-CoA(4-) <-> 2-methylpropionyl-ACP,isobutyryl-ACP + Coenzyme A  (cytoplasm)
   Genes: WP_001919063.1 or HPCPY1662_RS02960
   MetaNetX MNXR53359

6. 14-methyl-pentadecanoyl-ACP[acyl-carrier-protein] transferase, EC 2.3.1.180
   14-methyl-pentadecanoyl-ACP + Coenzyme A <-> acyl carrier protein + fa6coa,Iso-C16:0 CoA Isohexadecanoyl-CoA  (cytoplasm)
   Genes: HPCPY1662_RS02960 or WP_001919063.1
   MetaNetX MNXR53365

7. 15-methyl-hexa-decanoyl-ACP[acyl-carrier-protein] transferase, EC 2.3.1.180
   15-methyl-hexa-decanoyl-ACP + Coenzyme A <-> acyl carrier protein + fa11coa, Iso-C17:0 CoA Isoheptadecanoyl-CoA  (cytoplasm)
   Genes: WP_001919063.1 or HPCPY1662_RS02960
   MetaNetX MNXR53363

8. 13-methyl-tetra-decanoyl-ACP[acyl-carrier-protein] transferase, EC 2.3.1.180
   13-methyl-tetra-decanoyl-ACP + Coenzyme A <-> acyl carrier protein + fa3coa,Iso-C15:0 CoA Isopentadecanoyl-CoA  (cytoplasm)
   Genes: WP_001919063.1 or HPCPY1662_RS02960
   MetaNetX MNXR53362

9. 12-methyl-tridecanoyl-ACP[acyl-carrier-protein] transferase, EC 2.3.1.180
   12-methyl-tridecanoyl-ACP + Coenzyme A <-> acyl carrier protein + fa1coa,Iso-C14:0 CoA Isotetradecanoyl-CoA  (cytoplasm)
   Genes: WP_001919063.1 or HPCPY1662_RS02960
   MetaNetX MNXR53364

10. 3-methylbutanoyl-CoA[acyl-carrier-protein] transferase, EC 2.3.1.180
   acyl carrier protein + Isovaleryl-CoA <-> 3-methylbutanoyl-ACP,isovaleryl-ACP + Coenzyme A  (cytoplasm)
   Genes: WP_001919063.1 or HPCPY1662_RS02960
   MetaNetX MNXR53358

11. Malonyl CoAacyl carrier protein S malonyltransferase
   acyl carrier protein + Malonyl-CoA -> Coenzyme A + Malonyl-[acyl-carrier protein]  (cytoplasm)
   Genes: WP_001919063.1 or HPCPY1662_RS02960

12. hexadecanoyl-ACP[acyl-carrier-protein] transferase, EC 2.3.1.180
   Coenzyme A + Palmitoyl-ACP (n-C16:0ACP) <-> acyl carrier protein + Palmitoyl-CoA (n-C16:0CoA)  (cytoplasm)
   Genes: HPCPY1662_RS02960 or WP_001919063.1
   MetaNetX MNXR78083

13. stearyl-ACP[acyl-carrier-protein] transferase, EC 2.3.1.180
   Coenzyme A + Octadecanoyl-ACP (n-C18:0ACP) <-> acyl carrier protein + Stearoyl-CoA (n-C18:0CoA)  (cytoplasm)
   Genes: HPCPY1662_RS02960 or WP_001919063.1
   MetaNetX MNXR53368

14. tetradecanoyl-ACP[acyl-carrier-protein] transferase, EC 2.3.1.180
   Coenzyme A + Myristoyl-ACP (n-C14:0ACP) <-> acyl carrier protein + Tetradecanoyl-CoA (n-C14:0CoA)  (cytoplasm)
   Genes: HPCPY1662_RS02960 or WP_001919063.1
   MetaNetX MNXR53366

15. myristoyl-1-acylglycerol-3-phosphate O-acyltransferase, EC 2.3.1.51
   1-tetradecanoyl-sn-glycerol 3-phosphate + Tetradecanoyl-CoA (n-C14:0CoA) -> Coenzyme A + 1,2-ditetradecanoyl-sn-glycerol 3-phosphate  (cytoplasm)
   Genes: HPCPY1662_RS02730
   MetaNetX MNXR94333

16. CDP-diacylglycerol synthetase (n-C14:0), EC 2.7.7.41
   CTP + proton + 1,2-ditetradecanoyl-sn-glycerol 3-phosphate -> CDP-1,2-ditetradecanoylglycerol + Diphosphate  (cytoplasm)
   Genes: HPCPY1662_RS05310
   MetaNetX MNXR82152

17. CDP-Diacylglycerol pyrophostatase (n-C14:0), EC 3.6.1.26
   CDP-1,2-ditetradecanoylglycerol + Water -> CMP + 2 proton + 1,2-ditetradecanoyl-sn-glycerol 3-phosphate  (cytoplasm)
   Genes: HPCPY1662_RS04020
   MetaNetX MNXR81884

18. Phosphatidylglycerol synthase (n-C14:0), EC 2.7.8.5
   CDP-1,2-ditetradecanoylglycerol + Glycerol 3-phosphate -> CMP + proton + Phosphatidylglycerophosphate (ditetradecanoyl, n-C14:0)  (cytoplasm)
   Genes: HPCPY1662_RS04225 or WP_001871207.1
   MetaNetX MNXR69693

19. phosphatidylglycerol phosphate phosphatase (n-C14:0), EC 3.1.3.27
   Water + Phosphatidylglycerophosphate (ditetradecanoyl, n-C14:0) -> Phosphatidylglycerol (ditetradecanoyl, n-C14:0) + hydrogenphosphate  (cytoplasm)
   Genes: HPCPY1662_RS03365 or WP_001919158.1
   MetaNetX MNXR94243

20. Phosphatidylserine syntase (n-C14:0), EC 2.7.8.8
   CDP-1,2-ditetradecanoylglycerol + L-serine -> CMP + proton + phosphatidylserine (ditetradecanoyl, n-C14:0)  (cytoplasm)
   Genes: WP_001122230.1 or HPCPY1662_RS04500
   MetaNetX MNXR69813

21. Phosphatidylserine decarboxylase (n-C14:0), EC 4.1.1.65
   proton + phosphatidylserine (ditetradecanoyl, n-C14:0) -> Carbon dioxide + phosphatidylethanolamine (ditetradecanoyl, n-C14:0)  (cytoplasm)
   Genes: WP_001919003.1
   MetaNetX MNXR69802

22. stearoyl-1-acylglycerol-3-phosphate O-acyltransferase, EC 2.3.1.51
   1-octadecanoyl-sn-glycerol 3-phosphate + Stearoyl-CoA (n-C18:0CoA) -> Coenzyme A + 1,2-dioctadecanoyl-sn-glycerol 3-phosphate  (cytoplasm)
   Genes: HPCPY1662_RS02730
   MetaNetX MNXR94334

23. CDP-diacylglycerol synthetase (n-C18:0), EC 2.7.7.41
   CTP + proton + 1,2-dioctadecanoyl-sn-glycerol 3-phosphate -> CDP-1,2-dioctadecanoylglycerol + Diphosphate  (cytoplasm)
   Genes: HPCPY1662_RS05310
   MetaNetX MNXR82154

24. CDP-Diacylglycerol pyrophostatase (n-C18:0), EC 3.6.1.26
   CDP-1,2-dioctadecanoylglycerol + Water -> CMP + 2 proton + 1,2-dioctadecanoyl-sn-glycerol 3-phosphate  (cytoplasm)
   Genes: HPCPY1662_RS04020
   MetaNetX MNXR81886

25. Phosphatidylglycerol synthase (n-C18:0), EC 2.7.8.5
   CDP-1,2-dioctadecanoylglycerol + Glycerol 3-phosphate -> CMP + proton + Phosphatidylglycerophosphate (dioctadecanoyl, n-C18:0)  (cytoplasm)
   Genes: WP_001871207.1 or HPCPY1662_RS04225
   MetaNetX MNXR69698

26. phosphatidylglycerol phosphate phosphatase (n-C18:0), EC 3.1.3.27
   Water + Phosphatidylglycerophosphate (dioctadecanoyl, n-C18:0) -> Phosphatidylglycerol (dioctadecanoyl, n-C18:0) + hydrogenphosphate  (cytoplasm)
   Genes: WP_001919158.1 or HPCPY1662_RS03365
   MetaNetX MNXR69686

27. stearoyl-cardiolipin synthase, EC 2.7.8.-
   2 Phosphatidylglycerol (dioctadecanoyl, n-C18:0) <-> cardiolipin (tetraoctadecanoyl, n-C18:0) + Glycerol  (cytoplasm)
   MetaNetX MNXR80555

28. anteisoheptadecanoyl-cardiolipin synthase, EC 2.7.8.-
   2 Phosphatidylglycerol (14-methyl-hexadecanoyl, anteiso-C17) <-> cardiolipin (14-methyl-hexadecanoyl, anteiso-C17) + Glycerol  (cytoplasm)
   MetaNetX MNXR80557

29. isoheptadecanoyl-cardiolipin synthase, EC 2.7.8.-
   2 Phosphatidylglycerol (15-methyl-hexadecanoyl, iso-C17) <-> cardiolipin (15-methyl-hexadecanoyl, iso-C17) + Glycerol  (cytoplasm)
   MetaNetX MNXR80556

30. Phosphatidylserine syntase (n-C18:0), EC 2.7.8.8
   CDP-1,2-dioctadecanoylglycerol + L-serine -> CMP + proton + phosphatidylserine (dioctadecanoyl, n-C18:0)  (cytoplasm)
   Genes: WP_001122230.1 or HPCPY1662_RS04500
   MetaNetX MNXR69817

31. Phosphatidylserine decarboxylase (n-C18:0), EC 4.1.1.65
   proton + phosphatidylserine (dioctadecanoyl, n-C18:0) -> Carbon dioxide + phosphatidylethanolamine (dioctadecanoyl, n-C18:0)  (cytoplasm)
   Genes: WP_001919003.1
   MetaNetX MNXR69806

32. palmitoyl-1-acylglycerol-3-phosphate O-acyltransferase, EC 2.3.1.51
   1-hexadecanoyl-sn-glycerol 3-phosphate + Palmitoyl-CoA (n-C16:0CoA) -> Coenzyme A + 1,2-dihexadecanoyl-sn-glycerol 3-phosphate  (cytoplasm)
   Genes: HPCPY1662_RS02730
   MetaNetX MNXR94332

33. CDP-diacylglycerol synthetase (n-C16:0), EC 2.7.7.41
   CTP + proton + 1,2-dihexadecanoyl-sn-glycerol 3-phosphate -> CDP-1,2-dihexadecanoylglycerol + Diphosphate  (cytoplasm)
   Genes: HPCPY1662_RS05310
   MetaNetX MNXR82153

34. CDP-Diacylglycerol pyrophostatase (n-C16:0), EC 3.6.1.26
   CDP-1,2-dihexadecanoylglycerol + Water -> CMP + 2 proton + 1,2-dihexadecanoyl-sn-glycerol 3-phosphate  (cytoplasm)
   Genes: HPCPY1662_RS04020
   MetaNetX MNXR81885

35. Phosphatidylglycerol synthase (n-C16:0), EC 2.7.8.5
   CDP-1,2-dihexadecanoylglycerol + Glycerol 3-phosphate -> CMP + proton + Phosphatidylglycerophosphate (dihexadecanoyl, n-C16:0)  (cytoplasm)
   Genes: WP_001871207.1 or HPCPY1662_RS04225
   MetaNetX MNXR69695

36. phosphatidylglycerol phosphate phosphatase (n-C16:0), EC 3.1.3.27
   Water + Phosphatidylglycerophosphate (dihexadecanoyl, n-C16:0) -> Phosphatidylglycerol (dihexadecanoyl, n-C16:0) + hydrogenphosphate  (cytoplasm)
   Genes: HPCPY1662_RS03365 or WP_001919158.1
   MetaNetX MNXR69683

37. Phosphatidylserine syntase (n-C16:0), EC 2.7.8.8
   CDP-1,2-dihexadecanoylglycerol + L-serine -> CMP + proton + phosphatidylserine (dihexadecanoyl, n-C16:0)  (cytoplasm)
   Genes: WP_001122230.1 or HPCPY1662_RS04500
   MetaNetX MNXR69815

38. Phosphatidylserine decarboxylase (n-C16:0), EC 4.1.1.65
   proton + phosphatidylserine (dihexadecanoyl, n-C16:0) -> Carbon dioxide + phosphatidylethanolamine (dihexadecanoyl, n-C16:0)  (cytoplasm)
   Genes: WP_001919003.1
   MetaNetX MNXR69804

39. isotetradecanoyl-1-acylglycerol-3-phosphate O-acyltransferase, EC 2.3.1.51
   1-isotetradecanoyl-sn-glycerol 3-phosphate (12-methyl-tridecanoyl, iso-C14) + fa1coa,Iso-C14:0 CoA Isotetradecanoyl-CoA -> Coenzyme A + proton + 1,2-diisotetradecanoyl-sn-glycerol 3-phosphate (12-methyl-tridecanoyl, iso-C14)  (cytoplasm)
   Genes: HPCPY1662_RS02730
   MetaNetX MNXR28673

40. isotetradecanoyl-phosphatidate cytidylyltransferase, EC 2.7.7.41
   CTP + proton + 1,2-diisotetradecanoyl-sn-glycerol 3-phosphate (12-methyl-tridecanoyl, iso-C14) -> CDP-1,2-diisotetradecanoylglycerol (12-methyl-tridecanoyl, iso-C14) + Diphosphate  (cytoplasm)
   Genes: HPCPY1662_RS05310
   MetaNetX MNXR80503

41. isotetradecanoyl-CDPdiacylglycerolsn-glycerol-3-phosphate 3-phosphatidyltransferase, EC 2.7.8.5
   CDP-1,2-diisotetradecanoylglycerol (12-methyl-tridecanoyl, iso-C14) + Glycerol 3-phosphate -> CMP + proton + Phosphatidylglycerophosphate (12-methyltridecanoyl, iso-C14)  (cytoplasm)
   Genes: HPCPY1662_RS04225 or WP_001871207.1
   MetaNetX MNXR28718

42. isotetradecanoyl-Phosphatidylglycerophosphate phosphohydrolase, EC 3.1.3.27
   Water + Phosphatidylglycerophosphate (12-methyltridecanoyl, iso-C14) -> Phosphatidylglycerol (12-methyltridecanoyl, iso-C14) + hydrogenphosphate  (cytoplasm)
   Genes: WP_001919158.1 or HPCPY1662_RS03365
   MetaNetX MNXR28724

43. isotetradecanoyl-CDPdiacylglycerol-serine O-phosphatidyltransferase, EC 2.7.8.8
   CDP-1,2-diisotetradecanoylglycerol (12-methyl-tridecanoyl, iso-C14) + L-serine -> CMP + proton + Phosphatidylserine (12-methyl-tridecanoyl, iso-C14)  (cytoplasm)
   Genes: WP_001122230.1 or HPCPY1662_RS04500
   MetaNetX MNXR28685

44. isotetradecanoyl-phosphatidylserine decarboxylase, EC 4.1.1.65
   proton + Phosphatidylserine (12-methyl-tridecanoyl, iso-C14) -> Carbon dioxide + Phosphatidylethanolamine (12-methyl-tridecanoyl, iso-C14)  (cytoplasm)
   Genes: WP_001919003.1
   MetaNetX MNXR28691

45. isotetradecanoyl-glycerol-3-phosphate O-acyltransferase, EC 2.3.1.15
   Glycerol 3-phosphate + proton + fa1coa,Iso-C14:0 CoA Isotetradecanoyl-CoA -> 1-isotetradecanoyl-sn-glycerol 3-phosphate (12-methyl-tridecanoyl, iso-C14) + Coenzyme A  (cytoplasm)
   Genes: WP_001920224.1 or (HPCPY1662_RS09365 and HPCPY1662_RS05380)
   MetaNetX MNXR28664

46. isopentadecanoyl-1-acylglycerol-3-phosphate O-acyltransferase, EC 2.3.1.51
   1-isopentadecanoyl-sn-glycerol 3-phosphate (13-methyl-tetradecanoyl, iso-C15) + fa3coa,Iso-C15:0 CoA Isopentadecanoyl-CoA -> Coenzyme A + proton + 1,2-diisopentadecanoyl-sn-glycerol 3-phosphate (13-methyl-tetradecanoyl, iso-C15)  (cytoplasm)
   Genes: HPCPY1662_RS02730
   MetaNetX MNXR28674

47. isopentadecanoyl-phosphatidate cytidylyltransferase, EC 2.7.7.41
   CTP + proton + 1,2-diisopentadecanoyl-sn-glycerol 3-phosphate (13-methyl-tetradecanoyl, iso-C15) -> CDP-1,2-diisopentadecanoylglycerol (13-methyl-tetradecanoyl, iso-C15) + Diphosphate  (cytoplasm)
   Genes: HPCPY1662_RS05310
   MetaNetX MNXR80504

48. isopentadecanoyl-CDPdiacylglycerolsn-glycerol-3-phosphate 3-phosphatidyltransferase, EC 2.7.8.5
   CDP-1,2-diisopentadecanoylglycerol (13-methyl-tetradecanoyl, iso-C15) + Glycerol 3-phosphate -> CMP + proton + Phosphatidylglycerophosphate (13-methyltetradecanoyl, iso-C15)  (cytoplasm)
   Genes: HPCPY1662_RS04225 or WP_001871207.1
   MetaNetX MNXR28719

49. isopentadecanoyl-Phosphatidylglycerophosphate phosphohydrolase, EC 3.1.3.27
   Water + Phosphatidylglycerophosphate (13-methyltetradecanoyl, iso-C15) -> Phosphatidylglycerol (13-methyltetradecanoyl, iso-C15) + hydrogenphosphate  (cytoplasm)
   Genes: HPCPY1662_RS03365 or WP_001919158.1
   MetaNetX MNXR28725

50. isopentadecanoyl-CDPdiacylglycerol-serine O-phosphatidyltransferase, EC 2.7.8.8
   CDP-1,2-diisopentadecanoylglycerol (13-methyl-tetradecanoyl, iso-C15) + L-serine -> CMP + proton + Phosphatidylserine (13-methyl-tetradecanoyl, iso-C15)  (cytoplasm)
   Genes: WP_001122230.1 or HPCPY1662_RS04500
   MetaNetX MNXR28686

51. isopentadecanoyl-phosphatidylserine decarboxylase, EC 4.1.1.65
   proton + Phosphatidylserine (13-methyl-tetradecanoyl, iso-C15) -> Carbon dioxide + Phosphatidylethanolamine (13-methyl-tetradecanoyl, iso-C15)  (cytoplasm)
   Genes: WP_001919003.1
   MetaNetX MNXR28692

52. isopentadecanoyl-glycerol-3-phosphate O-acyltransferase, EC 2.3.1.15
   Glycerol 3-phosphate + proton + fa3coa,Iso-C15:0 CoA Isopentadecanoyl-CoA -> 1-isopentadecanoyl-sn-glycerol 3-phosphate (13-methyl-tetradecanoyl, iso-C15) + Coenzyme A  (cytoplasm)
   Genes: WP_001920224.1 or (HPCPY1662_RS09365 and HPCPY1662_RS05380)
   MetaNetX MNXR28665

53. isoheptadecanoyl-1-acylglycerol-3-phosphate O-acyltransferase, EC 2.3.1.51
   1-isoheptadecanoyl-sn-glycerol 3-phosphate (15-methyl-hexadecanoyl, iso-C17) + fa11coa, Iso-C17:0 CoA Isoheptadecanoyl-CoA -> Coenzyme A + 1,2-diisoheptadecanoyl-sn-glycerol 3-phosphate (15-methyl-hexadecanoyl, iso-C17)  (cytoplasm)
   Genes: HPCPY1662_RS02730
   MetaNetX MNXR28672

54. isoheptadecanoyl-phosphatidate cytidylyltransferase, EC 2.7.7.41
   CTP + proton + 1,2-diisoheptadecanoyl-sn-glycerol 3-phosphate (15-methyl-hexadecanoyl, iso-C17) -> CDP-1,2-diisoheptadecanoylglycerol (15-methyl-hexadecanoyl, iso-C17) + Diphosphate  (cytoplasm)
   Genes: HPCPY1662_RS05310
   MetaNetX MNXR80501

55. isoheptadecanoyl-CDPdiacylglycerolsn-glycerol-3-phosphate 3-phosphatidyltransferase, EC 2.7.8.5
   CDP-1,2-diisoheptadecanoylglycerol (15-methyl-hexadecanoyl, iso-C17) + Glycerol 3-phosphate -> CMP + proton + Phosphatidylglycerophosphate (15-methyl-hexadecanoyl, iso-C17)  (cytoplasm)
   Genes: WP_001871207.1 or HPCPY1662_RS04225
   MetaNetX MNXR28716

56. isoheptadecanoyl-Phosphatidylglycerophosphate phosphohydrolase, EC 3.1.3.27
   Water + Phosphatidylglycerophosphate (15-methyl-hexadecanoyl, iso-C17) -> Phosphatidylglycerol (15-methyl-hexadecanoyl, iso-C17) + hydrogenphosphate  (cytoplasm)
   Genes: WP_001919158.1 or HPCPY1662_RS03365
   MetaNetX MNXR28722

57. isoheptadecanoyl-CDPdiacylglycerol-serine O-phosphatidyltransferase, EC 2.7.8.8
   CDP-1,2-diisoheptadecanoylglycerol (15-methyl-hexadecanoyl, iso-C17) + L-serine -> CMP + proton + Phosphatidylserine (15-methyl-hexadecanoyl, iso-C17)  (cytoplasm)
   Genes: HPCPY1662_RS04500 or WP_001122230.1
   MetaNetX MNXR28683

58. isoheptadecanoyl-phosphatidylserine decarboxylase, EC 4.1.1.65
   proton + Phosphatidylserine (15-methyl-hexadecanoyl, iso-C17) -> Carbon dioxide + Phosphatidylethanolamine (15-methyl-hexadecanoyl, iso-C17)  (cytoplasm)
   Genes: WP_001919003.1
   MetaNetX MNXR28689

59. isoheptadecanoyl-glycerol-3-phosphate O-acyltransferase, EC 2.3.1.15
   Glycerol 3-phosphate + fa11coa, Iso-C17:0 CoA Isoheptadecanoyl-CoA -> 1-isoheptadecanoyl-sn-glycerol 3-phosphate (15-methyl-hexadecanoyl, iso-C17) + Coenzyme A  (cytoplasm)
   Genes: WP_001920224.1 or (HPCPY1662_RS09365 and HPCPY1662_RS05380)
   MetaNetX MNXR28662

60. isohexadecanoyl-1-acylglycerol-3-phosphate O-acyltransferase, EC 2.3.1.51
   1-isohexadecanoyl-sn-glycerol 3-phosphate (14-methyl-pentadecanoyl, iso-C16) + fa6coa,Iso-C16:0 CoA Isohexadecanoyl-CoA -> Coenzyme A + proton + 1,2-diisohexadecanoyl-sn-glycerol 3-phosphate (14-methyl-pentadecanoyl, iso-C16)  (cytoplasm)
   Genes: HPCPY1662_RS02730
   MetaNetX MNXR28676

61. isohexadecanoyl-phosphatidate cytidylyltransferase, EC 2.7.7.41
   CTP + proton + 1,2-diisohexadecanoyl-sn-glycerol 3-phosphate (14-methyl-pentadecanoyl, iso-C16) -> CDP-1,2-diisohexadecanoylglycerol (14-methyl-pentadecanoyl, iso-C16) + Diphosphate  (cytoplasm)
   Genes: HPCPY1662_RS05310
   MetaNetX MNXR80506

62. isohexadecanoyl-CDPdiacylglycerolsn-glycerol-3-phosphate 3-phosphatidyltransferase, EC 2.7.8.5
   CDP-1,2-diisohexadecanoylglycerol (14-methyl-pentadecanoyl, iso-C16) + Glycerol 3-phosphate -> CMP + proton + Phosphatidylglycerophosphate (14-methylpentadecanoyl, iso-C16)  (cytoplasm)
   Genes: HPCPY1662_RS04225 or WP_001871207.1
   MetaNetX MNXR28721

63. isohexadecanoyl-Phosphatidylglycerophosphate phosphohydrolase, EC 3.1.3.27
   Water + Phosphatidylglycerophosphate (14-methylpentadecanoyl, iso-C16) -> Phosphatidylglycerol (14-methylpentadecanoyl, iso-C16) + hydrogenphosphate  (cytoplasm)
   Genes: WP_001919158.1 or HPCPY1662_RS03365
   MetaNetX MNXR28727

64. isohexadecanoyl-CDPdiacylglycerol-serine O-phosphatidyltransferase, EC 2.7.8.8
   CDP-1,2-diisohexadecanoylglycerol (14-methyl-pentadecanoyl, iso-C16) + L-serine -> CMP + proton + Phosphatidylserine (14-methyl-pentadecanoyl, iso-C16)  (cytoplasm)
   Genes: WP_001122230.1 or HPCPY1662_RS04500
   MetaNetX MNXR28688

65. isohexadecanoyl-phosphatidylserine decarboxylase, EC 4.1.1.65
   proton + Phosphatidylserine (14-methyl-pentadecanoyl, iso-C16) -> Carbon dioxide + Phosphatidylethanolamine (14-methyl-pentadecanoyl, iso-C16)  (cytoplasm)
   Genes: WP_001919003.1
   MetaNetX MNXR28694

66. isohexadecanoyl-glycerol-3-phosphate O-acyltransferase, EC 2.3.1.15
   Glycerol 3-phosphate + proton + fa6coa,Iso-C16:0 CoA Isohexadecanoyl-CoA -> 1-isohexadecanoyl-sn-glycerol 3-phosphate (14-methyl-pentadecanoyl, iso-C16) + Coenzyme A  (cytoplasm)
   Genes: WP_001920224.1 or (HPCPY1662_RS09365 and HPCPY1662_RS05380)
   MetaNetX MNXR28667

67. anteisopentadecanoyl-1-acylglycerol-3-phosphate O-acyltransferase, EC 2.3.1.51
   1-anteisopentadecanoyl-sn-glycerol 3-phosphate (12-methyl-tetradecanoyl, anteiso-C15) + fa4coa,Anteiso-C15:0 CoA Anteisopentadecanoyl-CoA -> Coenzyme A + proton + 1,2-dianteisopentadecanoyl-sn-glycerol 3-phosphate (12-methyl-tetradecanoyl, anteiso-C15)  (cytoplasm)
   Genes: HPCPY1662_RS02730
   MetaNetX MNXR28675

68. anteisopentadecanoyl-phosphatidate cytidylyltransferase, EC 2.7.7.41
   CTP + proton + 1,2-dianteisopentadecanoyl-sn-glycerol 3-phosphate (12-methyl-tetradecanoyl, anteiso-C15) -> CDP-1,2-dianteisopentadecanoylglycerol (12-methyl-tetradecanoyl, anteiso-C15) + Diphosphate  (cytoplasm)
   Genes: HPCPY1662_RS05310
   MetaNetX MNXR80505

69. anteisopentadecanoyl-CDPdiacylglycerolsn-glycerol-3-phosphate 3-phosphatidyltransferase, EC 2.7.8.5
   CDP-1,2-dianteisopentadecanoylglycerol (12-methyl-tetradecanoyl, anteiso-C15) + Glycerol 3-phosphate -> CMP + proton + Phosphatidylglycerophosphate (12-methyl-tetradecanoyl, anteiso-C15)  (cytoplasm)
   Genes: HPCPY1662_RS04225 or WP_001871207.1
   MetaNetX MNXR28720

70. anteisopentadecanoyl-Phosphatidylglycerophosphate phosphohydrolase, EC 3.1.3.27
   Water + Phosphatidylglycerophosphate (12-methyl-tetradecanoyl, anteiso-C15) -> Phosphatidylglycerol (12-methyl-tetradecanoyl, anteiso-C15) + hydrogenphosphate  (cytoplasm)
   Genes: WP_001919158.1 or HPCPY1662_RS03365
   MetaNetX MNXR28726